D-phenylglycine degradation in an organism or community that the file does not name
Subsystem of 2775506928_genes (wtscott31/megasphaera-mjr8396c-gem), a genome-scale metabolic model of an organism or community that the file does not name. It holds 6 reactions and 2 genes.

1. 4-hydroxybenzaldehyde:NAD+ oxidoreductase (rxn00957_c0), EC 1.2.1.64
   H2O + NAD + p-Hydroxybenzaldehyde <=> 2 H+ + NADH + 4-Hydroxybenzoate  (cytosol)
   Genes: 2776383028 or 2776383276

2. Benzaldehyde:NAD+ oxidoreductase (rxn01032_c0), EC 1.2.1.29
   H2O + NAD + Benzaldehyde <=> 2 H+ + NADH + Benzoate  (cytosol)
   Genes: 2776383028

3. p-Methylbenzaldehyde:NADP+ oxidoreductase (rxn03601_c0), EC 1.2.1.28
   H2O + NADP + p-Tolualdehyde <=> 2 H+ + NADPH + Toluate  (cytosol)

4. rxn03934 (rxn03934_c0), EC 1.2.1.28
   H2O + NADP + o-Tolualdehyde <=> 2 H+ + NADPH + o-Toluate  (cytosol)

5. rxn03935 (rxn03935_c0), EC 1.2.1.28
   H2O + NADP + m-Tolualdehyde <=> 2 H+ + NADPH + m-toluate  (cytosol)

6. 3-hydroxybenzaldehyde:NAD+ oxidoreductase (rxn07482_c0), EC 1.2.1.64
   H2O + NAD + 3-Hydroxybenzaldehyde <=> 2 H+ + NADH + 3-Hydroxybenzoate  (cytosol)
   Genes: 2776383028 or 2776383276

Genes: 2776383028, 2776383276